AGORA2 Escherichia coli DEC5E: Lipopolysaccharide biosynthesis
Organism: Escherichia coli DEC5E
30 reactions and 32 genes.

reaction | equation | compartment | EC | gene rule | PMID
KDOPSr: 3-deoxy-D-manno-octulosonic-acid 8-phosphate synthease, reversible | D-Arabinose 5-phosphate + H2O + Phosphoenolpyruvate ⇌ 3-Deoxy-D-manno-octulosonate 8-phosphate + phosphate | cytosol | 2.5.1.55 | BC00_RS19630 | -
KDOPP: 3-deoxy-manno-octulosonate-8-phosphatase | H2O + 3-Deoxy-D-manno-octulosonate 8-phosphate → 3-Deoxy-D-manno-2-octulosonate + phosphate | cytosol | 3.1.3.45 | BC00_RS08530 | -
KDOCT2: 3-deoxy-manno-octulosonate cytidylyltransferase | CTP + 3-Deoxy-D-manno-2-octulosonate → CMP-3-deoxy-D-manno-octulosonate + Diphosphate | cytosol | 2.7.7.38 | (WP_000011613.1 or BC00_RS21635) or (BC00_RS00915 or WP_000922451.1 or BC00_RS18710 or WP_000890958.1) | -
CDOSKT: 3-deoxy-D-manno-octulosonic acid transferase | CMP-3-deoxy-D-manno-octulosonate + KDO-lipid IV(A) ⇌ CMP + H+ + KDO(2)-lipid IV(A) | cytosol | 2.4.99.13 | - | -
EDTXS1: Endotoxin Synthesis (lauroyl transferase) | Dodecanoyl-ACP (n-C12:0ACP) + KDO(2)-lipid IV(A) → acyl carrier protein + KDO(2)-lipid IV(A) with laurate | cytosol | 2.3.1.- | BC00_RS20640 or BC00_RS16370 or BC00_RS13160 | -
EDTXS2: Endotoxin Synthesis (myristoyl transferase) | KDO(2)-lipid IV(A) with laurate + Myristoyl-ACP (n-C14:0ACP) → acyl carrier protein + KDO(2)-lipid (A) | cytosol | 2.3.1.- | WP_001358912.1 | -
HEPT1: heptosyltransferase I (LPS core synthesis) | ADP-L-glycero-D-manno-heptose + KDO(2)-lipid (A) → ADP + H+ + heptosyl-kdo2-lipidA | cytosol | 2.4.1.- | BC00_RS06400 | -
HEPT2: heptosyltransferase II (LPS core synthesis) | ADP-L-glycero-D-manno-heptose + heptosyl-kdo2-lipidA → ADP + H+ + heptosyl-heptosyl-kdo2-lipidA | cytosol | 2.4.1.- | BC00_RS06405 | -
HEPK1: LPS heptose kinase I (LPS core synthesis) | ATP + heptosyl-heptosyl-kdo2-lipidA → ADP + H+ + phospho-heptosyl-heptosyl-kdo2-lipidA | cytosol | 2.7.1.166 | BC00_RS06380 | -
HEPT3: heptosyltransferase III (LPS core synthesis) | ADP-L-glycero-D-manno-heptose + phospho-heptosyl-heptosyl-kdo2-lipidA → ADP + H+ + heptosyl-phospho-heptosyl-heptosyl-kdo2-lipidA | cytosol | 2.4.1.- | BC00_RS06370 | -
HEPK2: LPS heptose kinase II (LPS core synthesis) | ATP + heptosyl-phospho-heptosyl-heptosyl-kdo2-lipidA → ADP + H+ + phospho-heptosyl-phospho-heptosyl-heptosyl-kdo2-lipidA | cytosol | 2.7.1.167 | BC00_RS0128245 | -
MOAT3C: 3-deoxy-D-manno-octulosonic acid transferase III (LPS core biosynthesis) | CMP-3-deoxy-D-manno-octulosonate + phospho-heptosyl-phospho-heptosyl-heptosyl-kdo2-lipidA → CMP + H+ + kdo-phospho-heptosyl-phospho-heptosyl-heptosyl-kdo2-lipidA | cytosol | 2.4.99.12 | - | -
RHAT1: rhamnosyltransferase I (LPS core biosynthesis) | dTDP-L-rhamnose + kdo-phospho-heptosyl-phospho-heptosyl-heptosyl-kdo2-lipidA → dTDP + H+ + inner core oligosaccharide lipid A (E coli) | cytosol | 2.4.1.- | - | -
GLCTR1: glucosyltransferase I (LPS core synthesis) | inner core oligosaccharide lipid A (E coli) + UDPglucose → glucosyl-inner core oligosaccharide lipid A + H+ + UDP | cytosol | 2.4.1.- | BC00_RS06375 | -
GALT1: galactosyltransferase I (LPS core synthesis) | glucosyl-inner core oligosaccharide lipid A + UDPglucose → galactosyl-glucosyl-inner core oligosaccharide lipid A + H+ + UDP | cytosol | 2.4.1.- | - | -
GLCTR2: glucosyltransferase II (LPS core synthesis) | galactosyl-glucosyl-inner core oligosaccharide lipid A + UDPglucose → glucosyl-galactosyl-glucosyl-inner core oligosaccharide lipid A + H+ + UDP | cytosol | 2.4.1.- | BC00_RS06385 | -
GLCTR3: glucosyltransferase III (LPS core synthesis) | glucosyl-galactosyl-glucosyl-inner core oligosaccharide lipid A + UDPglucose → glucosyl-glucosyl-galactosyl-glucosyl-inner core oligosaccharide lipid A + H+ + UDP | cytosol | 2.4.1.- | - | -
HEPT4: heptosyltransferase IV (LPS core synthesis) | ADP-L-glycero-D-manno-heptose + glucosyl-glucosyl-galactosyl-glucosyl-inner core oligosaccharide lipid A → ADP + core oligosaccharide lipid A + H+ | cytosol | 2.4.1.56 | BC00_RS06390 | -
MOAT: 3-deoxy-D-manno-octulosonic acid transferase | CMP-3-deoxy-D-manno-octulosonate + 2,3,23-Tetrakis(beta-hydroxymyristoyl)-D-glucosaminyl-1,6-beta-D-glucosamine 1,4-bisphosphate → CMP + H+ + KDO-lipid IV(A) | cytosol | 2.4.99.12 | - | -
S7PIr: sedoheptulose 7-phosphate isomerase (reversible) | Sedoheptulose 7-phosphate ⇌ D-Glycero-D-manno-heptose 7-phosphate | cytosol | 5.3.1.- | - | -
GMHEPK: D-glycero-D-manno-heptose 7-phosphate kinase | ATP + D-Glycero-D-manno-heptose 7-phosphate → ADP + D-Glycero-D-manno-heptose 1,7-bisphosphate + H+ | cytosol | 2.7.1.167, 2.7.7.70 | - | -
GMHEPPA: D-glycero-D-manno-heptose 1,7-bisphosphate phosphatase | D-Glycero-D-manno-heptose 1,7-bisphosphate + H2O → D-Glycero-D-manno-heptose 1-phosphate + phosphate | cytosol | 3.1.3.82, 3.1.3.83 | BC00_RS00785 or WP_001302045.1 | -
GMHEPAT: D-glycero-D-manno-hepose 1-phosphate adenyltransferase | ATP + D-Glycero-D-manno-heptose 1-phosphate + H+ → ADP-D-glycero-D-manno-heptose + Diphosphate | cytosol | 2.7.1.167, 2.7.7.70 | - | -
AGMHE: ADP-D-glycero-D-manno-heptose epimerase | ADP-D-glycero-D-manno-heptose → ADP-L-glycero-D-manno-heptose | cytosol | 5.1.3.20 | BC00_RS06410 or WP_001420160.1 | -
TDPDRRr: dTDP-4-dehydrorhamnose reductase, reversible | dTDP-4-dehydro-6-deoxy-L-mannose(2-) + H+ + NADPH ⇌ dTDP-L-rhamnose + NADP+ | cytosol | 1.1.1.133 | - | -
UHGADA: UDP-3-O-acetylglucosamine deacetylase | H2O + UDP-3-O-(3-hydroxytetradecanoyl)-N-acetylglucosamine → Acetate + UDP-3-O-(3-hydroxytetradecanoyl)-D-glucosamine | cytosol | 3.5.1.108 | BC00_RS0128985 or WP_000595475.1 | -
U23GAAT: UDP-3-O-(3-hydroxymyristoyl)glucosamine acyltransferase | (R)-3-Hydroxytetradecanoyl-[acyl-carrier protein] + UDP-3-O-(3-hydroxytetradecanoyl)-D-glucosamine → acyl carrier protein + H+ + UDP-2,3-bis(3-hydroxytetradecanoyl)glucosamine | cytosol | 2.3.1.191 | BC00_RS00895 | -
LPADSS: Lipid A disaccaride synthase | 2,3-Bis(3-hydroxytetradecanoyl)-beta-D-glucosaminyl 1-phosphate + UDP-2,3-bis(3-hydroxytetradecanoyl)glucosamine → H+ + Lipid A Disaccharide + UDP | cytosol | 2.4.1.182 | WP_000139681.1 or BC00_RS00880 | -
TDSK: Tetraacyldisaccharide 4kinase | ATP + Lipid A Disaccharide → ADP + H+ + 2,3,23-Tetrakis(beta-hydroxymyristoyl)-D-glucosaminyl-1,6-beta-D-glucosamine 1,4-bisphosphate | cytosol | 2.7.1.130 | BC00_RS21650 or WP_000570541.1 | -
USHD: UDP-sugar hydrolase | H2O + UDP-2,3-bis(3-hydroxytetradecanoyl)glucosamine → 2 H+ + 2,3-Bis(3-hydroxytetradecanoyl)-beta-D-glucosaminyl 1-phosphate + UMP | cytosol | 3.6.1.45 | BC00_RS23960 | -

Genes: BC00_RS06410, WP_001420160.1, BC00_RS20640, BC00_RS16370, BC00_RS13160, WP_001358912.1, BC00_RS06375, BC00_RS06385, BC00_RS00785, WP_001302045.1, BC00_RS06380, BC00_RS0128245, BC00_RS06400, BC00_RS06405, BC00_RS06370, BC00_RS06390, WP_000011613.1, BC00_RS21635, BC00_RS00915, WP_000922451.1, BC00_RS18710, WP_000890958.1, BC00_RS08530, BC00_RS19630, WP_000139681.1, BC00_RS00880, BC00_RS21650, WP_000570541.1, BC00_RS00895, BC00_RS0128985, WP_000595475.1, BC00_RS23960